AGORA2 Streptococcus agalactiae GB00933: Pentose phosphate pathway
Organism: Streptococcus agalactiae GB00933
19 reactions and 29 genes.

1. 5-dehydro-D-gluconate reductase, EC 1.1.1.69
   5-Dehydro-D-gluconate + H+ + NADPH ⇌ D-gluconate + NADP+  (cytosol)
   Genes: WP_000139169.1
   MetaNetX MNXR7181

2. Deoxyribokinase, EC 2.7.1.15
   ATP + 2-deoxy-D-ribose → 2-deoxy-D-ribose 5-phosphate(2-) + ADP + H+  (cytosol)
   Genes: SAG0364_RS119635 or WP_000065860.1
   Rhea 30874; KEGG R02750; MetaNetX MNXR97781

3. 2-Deoxy-D-ribose-5-phosphate acetaldehyde-lyase, EC 4.1.2.4
   2-deoxy-D-ribose 5-phosphate(2-) ⇌ Acetaldehyde + Glyceraldehyde 3-phosphate  (cytosol)
   Genes: SAG0364_RS118550
   MetaNetX MNXR50871

4. 2-dehydro-3-deoxy-D-gluconate-6-phosphate, EC 4.1.2.14
   2-Dehydro-3-deoxy-D-gluconate 6-phosphate ⇌ Glyceraldehyde 3-phosphate + Pyruvate  (cytosol)
   Genes: 1154955.3.1484_1.peg or 1154955.3.1978_1.peg
   MetaNetX MNXR55318

5. Transaldolase, EC 2.2.1.2
   Glyceraldehyde 3-phosphate + Sedoheptulose 7-phosphate ⇌ D-Erythrose 4-phosphate + D-Fructose 6-phosphate  (cytosol)
   Genes: 1154955.3.1438_41.peg
   KEGG R01827; MetaNetX MNXR104715

6. Sedoheptulose 1,7-bisphosphate D-glyceraldehyde-3-phosphate-lyase, EC 4.1.2.13
   Sedoheptulose 1,7-bisphosphate ⇌ Dihydroxyacetone phosphate + D-Erythrose 4-phosphate  (cytosol)
   Genes: SAG0364_RS119595
   MetaNetX MNXR2186

7. Transketolase, EC 2.2.1.1
   D-Erythrose 4-phosphate + D-xylulose 5-phosphate(2-) ⇌ D-Fructose 6-phosphate + Glyceraldehyde 3-phosphate  (cytosol)
   Genes: 1154955.3.1013_42.peg or 1154955.3.907_43.peg or 1154955.3.908_44.peg
   KEGG R01830; MetaNetX MNXR104869

8. Transketolase, EC 2.2.1.1
   alpha-D-Ribose 5-phosphate + D-xylulose 5-phosphate(2-) ⇌ Glyceraldehyde 3-phosphate + Sedoheptulose 7-phosphate  (cytosol)
   Genes: 1154955.3.1013_42.peg or 1154955.3.907_43.peg or 1154955.3.908_44.peg
   MetaNetX MNXR104868

9. ATPSedoheptulose 7-phosphate 1-phosphotransferase, EC 2.7.1.11
   ATP + Sedoheptulose 7-phosphate → ADP + H+ + Sedoheptulose 1,7-bisphosphate  (cytosol)
   Genes: (SAG0364_RS116125 or WP_000820830.1) or SAG0364_RS113160
   MetaNetX MNXR4174

10. 2-Deoxy-D-Ribose 1-Phosphate 1, 5-Phosphomutase Ec:5.4.2.7
   2-Deoxy-D-ribose 1-phosphate ⇌ 2-deoxy-D-ribose 5-phosphate(2-)  (cytosol)
   Genes: QOR44_RS05900 [WP_000077187.1] or SAG0364_RS112250
   MetaNetX MNXR4396

11. ATP:Sedoheptulose 1-Phosphotransferase, EC 2.7.1.3
   Sedoheptulose + ATP ⇌ Sedoheptulose 1-phosphate + ADP + H+  (cytosol)
   Genes: SAG0364_RS116170
   KEGG R03819

12. Phosphopentomutase, EC 5.4.2.-, 5.4.2.2, 5.4.2.7
   alpha-D-Ribose 1-phosphate ⇌ alpha-D-Ribose 5-phosphate  (cytosol)
   Genes: QOR44_RS05900 [WP_000077187.1] or SAG0364_RS112250
   MetaNetX MNXR103115

13. Phosphoribosylpyrophosphate Synthetase, EC 2.7.6.1
   ATP + alpha-D-Ribose 5-phosphate ⇌ AMP + H+ + 5-Phospho-alpha-D-ribose 1-diphosphate  (cytosol)
   Genes: SAG0364_RS116775 or SAG0364_RS114915
   MetaNetX MNXR103215

14. Ribose-5-Phosphate Isomerase, EC 5.3.1.6
   alpha-D-Ribose 5-phosphate ⇌ D-ribulose 5-phosphate(2-)  (cytosol)
   Genes: 1154955.3.1645_39.peg
   MetaNetX MNXR104084

15. Ribulose 5-Phosphate 3-Epimerase, EC 5.1.3.1
   D-ribulose 5-phosphate(2-) ⇌ D-xylulose 5-phosphate(2-)  (cytosol)
   Genes: (WP_000106179.1 or SAG0364_RS113405) or (SAG0364_RS112165 or WP_000139163.1)
   KEGG R01529; MetaNetX MNXR104083

16. D-Xylulose 5-phosphate D-glyceraldehyde-3-phosphate-lyase, EC 4.1.2.22
   phosphate + D-xylulose 5-phosphate(2-) → Acetyl phosphate + Glyceraldehyde 3-phosphate + H2O  (cytosol)
   Genes: SAG0364_RS113295 or WP_001288409.1
   MetaNetX MNXR79509

17. Ribokinase, EC 2.7.1.15
   ATP + D-ribose → ADP + H+ + alpha-D-Ribose 5-phosphate  (cytosol)
   Genes: WP_000065860.1 or SAG0364_RS119635
   MetaNetX MNXR103431

18. D-Ribulokinase, EC 2.7.1.47
   ATP + D-ribulose → ADP + H+ + D-ribulose 5-phosphate(2-)  (cytosol)
   Genes: SAG0364_RS113750 or WP_000280416.1

19. Xylulokinase, EC 2.7.1.17
   ATP + D-xylulose → ADP + H+ + D-xylulose 5-phosphate(2-)  (cytosol)
   Genes: SAG0364_RS113275
   KEGG R01639; MetaNetX MNXR105255